Gut microbiome atlas model msp_0206: Tyrosine metabolism
Organism: Butyrivibrio crossotus (metagenomic species pangenome msp_0206)
8 reactions.
The model file names no subsystems; reactions are grouped by the subsystem or pathway that their identifiers have in BiGG, VMH, KEGG or MetaCyc, so a group may be only a fragment of its pathway.

1. S-Adenosyl-L-methionine:catechol O-methyltransferase (rxn01838), EC 2.1.1.6
   S-Adenosyl-L-methionine + Arterenol -> S-Adenosyl-homocysteine + H+ + L-Normetanephrine  (cytosol)

2. S-Adenosyl-L-methionine:catechol O-methyltransferase (rxn02367), EC 2.1.1.6
   S-Adenosyl-L-methionine + Homoprotocatechuate <-> S-Adenosyl-homocysteine + H+ + Homovanillate  (cytosol)

3. S-Adenosyl-L-methionine:catechol O-methyltransferase (rxn03339), EC 2.1.1.6
   S-Adenosyl-L-methionine + Dihydroxymandelic acid <-> S-Adenosyl-homocysteine + H+ + Vanillylmandelic acid  (cytosol)

4. 4-Hydroxyphenylacetate:CoA ligase (AMP-forming) (rxn01946), EC 6.2.1.30, 6.2.1.-
   ATP + CoA + H+ + 4-Hydroxyphenylacetate -> PPi + AMP + 4-Hydroxyphenylacetyl-CoA  (cytosol)

5. S-Adenosyl-L-methionine:catechol O-methyltransferase (rxn02088), EC 2.1.1.6
   S-Adenosyl-L-methionine + L-Adrenaline -> S-Adenosyl-homocysteine + H+ + L-Metanephrine  (cytosol)

6. S-Adenosyl-L-methionine:catechol O-methyltransferase (rxn02994), EC 2.1.1.6
   S-Adenosyl-L-methionine + Dopamine -> S-Adenosyl-homocysteine + H+ + 3-Methoxytyramine  (cytosol)

7. 3,4-Dihydroxyphenylethyleneglycol:NAD+ oxidoreductase (rxn03333), EC 1.1.1.1
   NADH + H+ + 3,4-Dihydroxymandelaldehyde -> NAD + 3,4-Dihydroxyphenylethyleneglycol  (cytosol)

8. S-Adenosyl-L-methionine:catechol O-methyltransferase (rxn03334), EC 2.1.1.6
   S-Adenosyl-L-methionine + 3,4-Dihydroxyphenylethyleneglycol -> S-Adenosyl-homocysteine + H+ + 3-Methoxy-4-hydroxyphenylethyleneglycol  (cytosol)